Transport, lysosomal in an organism or community that the file does not name
Subsystem of HepG2model_modified (SysBioChalmers/EnzymeConstrained_humanModels), a genome-scale metabolic model of an organism or community that the file does not name. It holds 69 reactions and 14 genes.

- D-galactosyl-N-acylsphingosine [cytosol] <-> D-galactosyl-N-acylsphingosine [lysosome]. HMR_0791, no gene assigned.
- GM1 [cytosol] <-> GM1 [lysosome]. HMR 0831, no gene assigned.
- PAPS [cytosol] <-> PAPS [lysosome]. HMR_0929, no gene assigned.
- cholesterol [cytosol] <-> cholesterol [lysosome]. HMR_1917, encoded by HDLBP or NPC1.
- chitobiose [extracellular] -> chitobiose [lysosome]. HMR_3987, no gene assigned.
- ADP [lysosome] + ATP [cytosol] -> ADP [cytosol] + ATP [lysosome]. HMR_4907, no gene assigned.
- Pi [lysosome] -> Pi [cytosol]. HMR_5047, encoded by SLC25A19.
- arginine [lysosome] -> arginine [cytosol]. HMR_5048, encoded by SLC36A1.
- asparagine [lysosome] -> asparagine [cytosol]. HMR_5049, encoded by SLC36A1.
- aspartate [lysosome] -> aspartate [cytosol]. HMR_5050, encoded by SLC36A1.
- cysteine [lysosome] -> cysteine [cytosol]. HMR_5051, encoded by SLC36A1.
- glutamine [lysosome] -> glutamine [cytosol]. HMR_5052, encoded by SLC36A1.
- glycine [lysosome] -> glycine [cytosol]. HMR_5053, encoded by SLC36A1.
- histidine [lysosome] -> histidine [cytosol]. HMR_5054, encoded by SLC36A1.
- leucine [lysosome] -> leucine [cytosol]. HMR_5055, encoded by SLC36A1.
- lysine [lysosome] -> lysine [cytosol]. HMR_5056, encoded by SLC36A1.
- methionine [lysosome] -> methionine [cytosol]. HMR_5057, encoded by SLC36A1.
- phenylalanine [lysosome] -> phenylalanine [cytosol]. HMR_5058, encoded by SLC36A1.
- proline [lysosome] -> proline [cytosol]. HMR_5059, encoded by SLC36A1.
- serine [lysosome] -> serine [cytosol]. HMR_5060, encoded by SLC36A1.
- tryptophan [lysosome] -> tryptophan [cytosol]. HMR_5061, encoded by SLC36A1.
- tyrosine [lysosome] -> tyrosine [cytosol]. HMR_5062, encoded by SLC36A1.
- valine [lysosome] -> valine [cytosol]. HMR_5063, encoded by SLC36A1.
- alanine [lysosome] -> alanine [cytosol]. HMR_5064, encoded by SLC36A1.
- isoleucine [lysosome] -> isoleucine [cytosol]. HMR_5065, encoded by SLC36A1.
- threonine [lysosome] -> threonine [cytosol]. HMR_5066, encoded by SLC36A1.
- glutamate [lysosome] -> glutamate [cytosol]. HMR_5067, encoded by SLC36A1.
- albumin [extracellular] -> albumin [lysosome]. HMR_5197, no gene assigned.
- STAR [cytosol] -> STAR [lysosome]. HMR_5224, no gene assigned.
- GM2A [cytosol] -> GM2A [lysosome]. HMR_5226, no gene assigned.
- apocytochrome-C [cytosol] -> apocytochrome-C [lysosome]. HMR_5228, no gene assigned.
- H+ [cytosol] + N-acetylneuraminate [cytosol] <-> H+ [lysosome] + N-acetylneuraminate [lysosome]. HMR_7196, encoded by SLC17A5.
- heparan sulfate proteoglycan [extracellular] -> heparan sulfate proteoglycan [lysosome]. HMR_7224, no gene assigned.
- keratan sulfate I [extracellular] -> keratan sulfate I [lysosome]. HMR_7374, no gene assigned.
- mannose [lysosome] -> mannose [cytosol]. HMR_7430, no gene assigned.
- keratan sulfate II (core 2-linked) [extracellular] -> keratan sulfate II (core 2-linked) [lysosome]. HMR_7454, no gene assigned.
- keratan sulfate II (core 4-linked) [extracellular] -> keratan sulfate II (core 4-linked) [lysosome]. HMR_7483, no gene assigned.
- chondroitin sulfate A (GalNAc4S-GlcA) proteoglycan [extracellular] -> chondroitin sulfate A (GalNAc4S-GlcA) proteoglycan [lysosome]. HMR_7500, no gene assigned.
- chondroitin sulfate B - dermatan sulfate (IdoA2S-GalNAc4S) proteoglycan [extracellular] -> chondroitin sulfate B - dermatan sulfate (IdoA2S-GalNAc4S) proteoglycan [lysosome]. HMR_7512, no gene assigned.
- chondroitin sulfate C (GalNAc6S-GlcA) proteoglycan [extracellular] -> chondroitin sulfate C (GalNAc6S-GlcA) proteoglycan [lysosome]. HMR_7524, no gene assigned.
- chondroitin sulfate D (GlcNAc6S-GlcA2S) proteoglycan [extracellular] -> chondroitin sulfate D (GlcNAc6S-GlcA2S) proteoglycan [lysosome]. HMR_7540, no gene assigned.
- chondroitin sulfate E (GalNAc4,6diS-GlcA) proteoglycan [extracellular] -> chondroitin sulfate E (GalNAc4,6diS-GlcA) proteoglycan [lysosome]. HMR_7556, no gene assigned.
- hyaluronate [extracellular] -> hyaluronate [lysosome]. HMR_7570, no gene assigned.
- PA6 [extracellular] -> PA6 [lysosome]. HMR_7581, no gene assigned.
- n2m2nmasn [extracellular] -> n2m2nmasn [lysosome]. HMR_7584, no gene assigned.
- AMP [cytosol] <-> AMP [lysosome]. HMR 7711, no gene assigned.
- adenosine [cytosol] <-> adenosine [lysosome]. HMR_7714, encoded by SLC29A3.
- UMP [cytosol] <-> UMP [lysosome]. HMR 7715, no gene assigned.
- uridine [cytosol] <-> uridine [lysosome]. HMR_7718, encoded by SLC29A3.
- CMP [cytosol] <-> CMP [lysosome]. HMR 7720, no gene assigned.
- cytidine [cytosol] <-> cytidine [lysosome]. HMR_7722, encoded by SLC29A3.
- dTMP [cytosol] <-> dTMP [lysosome]. HMR 7724, no gene assigned.
- thymidine [cytosol] <-> thymidine [lysosome]. HMR_7726, encoded by SLC29A3.
- GMP [cytosol] <-> GMP [lysosome]. HMR 7727, no gene assigned.
- guanosine [cytosol] <-> guanosine [lysosome]. HMR_7729, encoded by SLC29A3.
- CoA [cytosol] <-> CoA [lysosome]. HMR_7730, no gene assigned.
- H2O2 [cytosol] <-> H2O2 [lysosome]. HMR_7762, no gene assigned.
- ATP [cytosol] + 4 H+ [cytosol] + H2O [cytosol] -> ADP [cytosol] + 4 H+ [lysosome] + Pi [cytosol]. HMR_7799, encoded by ATP6V0A1 or ATP6V1H or ATP6AP1 or TCIRG1 or ATP6V0B or ATP6V0D1 or ATP6V0A2 or ATP6V0C.
- 10-formyl-THF-glu(7) [cytosol] -> 10-formyl-THF-glu(7) [lysosome]. HMR_7924, no gene assigned.
- heptaglutamyl-folate(DHF) [cytosol] -> heptaglutamyl-folate(DHF) [lysosome]. HMR_8125, no gene assigned.
- heptaglutamyl-folate(THF) [cytosol] -> heptaglutamyl-folate(THF) [lysosome]. HMR_8127, no gene assigned.
- alpha-GalNAc-globoside [cytosol] <-> alpha-GalNAc-globoside [lysosome]. HMR_8200, no gene assigned.
- sulfatide galactocerebroside [cytosol] <-> sulfatide galactocerebroside [lysosome]. HMR_8208, no gene assigned.
- digalactosylceramide [cytosol] <-> digalactosylceramide [lysosome]. HMR_8216, no gene assigned.
- maltotriose [cytosol] <-> maltotriose [lysosome]. HMR 8590, no gene assigned.
- methanol [cytosol] <-> methanol [lysosome]. HMR_8753, no gene assigned.
- UDP [cytosol] <-> UDP [lysosome]. HMR_8858, no gene assigned.
- glucuronate [cytosol] + H+ [cytosol] <-> glucuronate [lysosome] + H+ [lysosome]. HMR_8887, encoded by SLC17A5.
- H+ [cytosol] + L-iduronic acid [cytosol] <-> H+ [lysosome] + L-iduronic acid [lysosome]. HMR_8908, encoded by SLC17A5.

Genes: HDLBP, NPC1, SLC25A19, SLC36A1, SLC17A5, SLC29A3, ATP6V0A1, ATP6V1H, ATP6AP1, TCIRG1, ATP6V0B, ATP6V0D1, ATP6V0A2, ATP6V0C